A KEGG organism pathway
Organism: Verrucomicrobia bacterium IMCC26134 (Prokaryotes > Bacteria > Verrucomicrobiota > unclassified Verrucomicrobia)
The steps and any description are KEGG's general ones. This genome's genes are matched to them by orthology.

[Reaction sequence 1 (genes listed for only part of it)]
Step 1: 5-Phospho-alpha-D-ribose 1-diphosphate <=> 1-(5-Phospho-D-ribosyl)-ATP. 1-(5-Phospho-D-ribosyl)-ATP + Diphosphate <=> ATP + 5-Phospho-alpha-D-ribose 1-diphosphate (R01071, EC 2.4.2.17). Catalysed by ATP phosphoribosyltransferase: IMCC26134_02855.
Step 2: 1-(5-Phospho-D-ribosyl)-ATP => Phosphoribosyl-AMP. Reaction R04035. No gene is listed for this step.
Step 3: Phosphoribosyl-AMP => 5-(5-Phospho-D-ribosylaminoformimino)-1-(5-phosphoribosyl)-imidazole-4-carboxamide. Phosphoribosyl-AMP + H2O <=> 5-(5-Phospho-D-ribosylaminoformimino)-1-(5-phosphoribosyl)-imidazole-4-carboxamide (R04037, EC 3.5.4.19). Catalysed by phosphoribosyl-AMP cyclohydrolase: IMCC26134_00905.
Step 4: 5-(5-Phospho-D-ribosylaminoformimino)-1-(5-phosphoribosyl)-imidazole-4-carboxamide <=> N-(5'-Phospho-D-1'-ribulosylformimino)-5-amino-1-(5''-phospho-D-ribosyl)-4-imidazolecarboxamide (R04640, EC 5.3.1.16). Catalysed by phosphoribosylformimino-5-aminoimidazole carboxamide ribotide isomerase: IMCC26134_13890.
Step 5: N-(5'-Phospho-D-1'-ribulosylformimino)-5-amino-1-(5''-phospho-D-ribosyl)-4-imidazolecarboxamide => D-erythro-1-(Imidazol-4-yl)glycerol 3-phosphate. N-(5'-Phospho-D-1'-ribulosylformimino)-5-amino-1-(5''-phospho-D-ribosyl)-4-imidazolecarboxamide + L-Glutamine <=> D-erythro-1-(Imidazol-4-yl)glycerol 3-phosphate + 1-(5'-Phosphoribosyl)-5-amino-4-imidazolecarboxamide + L-Glutamate (R04558, EC 4.3.2.10). Catalysed by imidazole glycerol-phosphate synthase subunit HisF: IMCC26134_05775; imidazole glycerol-phosphate synthase subunit HisH: IMCC26134_12965.
Step 6: D-erythro-1-(Imidazol-4-yl)glycerol 3-phosphate => 3-(Imidazol-4-yl)-2-oxopropyl phosphate. D-erythro-1-(Imidazol-4-yl)glycerol 3-phosphate <=> 3-(Imidazol-4-yl)-2-oxopropyl phosphate + H2O (R03457, EC 4.2.1.19). Catalysed by imidazoleglycerol-phosphate dehydratase: IMCC26134_12970.
Step 7: 3-(Imidazol-4-yl)-2-oxopropyl phosphate <=> L-Histidinol phosphate. L-Histidinol phosphate + 2-Oxoglutarate <=> 3-(Imidazol-4-yl)-2-oxopropyl phosphate + L-Glutamate (R03243, EC 2.6.1.9). Catalysed by histidinol-phosphate aminotransferase: IMCC26134_01265, IMCC26134_12975.
Step 8: L-Histidinol phosphate => L-Histidinol. L-Histidinol phosphate + H2O <=> L-Histidinol + Orthophosphate (R03013, EC 3.1.3.15). Catalysed by histidinol-phosphatase (PHP family): IMCC26134_14085; histidinol-phosphatase: IMCC26134_14650.
Step 9: L-Histidinol => L-Histidinal. L-Histidinol + NAD+ <=> L-Histidinal + NADH + H+ (R03012, EC 1.1.1.23). Catalysed by histidinol dehydrogenase: IMCC26134_12980.
Step 10: L-Histidinal => L-Histidine. L-Histidinal + H2O + NAD+ <=> L-Histidine + NADH + H+ (R01163, EC 1.1.1.23). Catalysed by histidinol dehydrogenase: IMCC26134_12980.

[Further reactions]
* 4-Imidazolone-5-propanoate => N-Formimino-L-glutamate. 4-Imidazolone-5-propanoate + H2O <=> N-Formimino-L-glutamate (R02288, EC 3.5.2.7). Catalysed by imidazolonepropionase: IMCC26134_04760.
* Imidazole-4-acetaldehyde => Imidazole-4-acetate. Imidazole-4-acetaldehyde + NAD+ + H2O <=> Imidazole-4-acetate + NADH + H+ (R04065, EC 1.2.1.3). Catalysed by aldehyde dehydrogenase (NAD+): IMCC26134_07935.

Name of this pathway: Histidine metabolism - Verrucomicrobia bacterium IMCC26134
KEGG pathway vba00340
Class: Metabolism > Amino acid metabolism
